Pathway: Polyketide sugar unit biosynthesis - Bordetella holmesii 44057
KEGG pathway bhm00523
Organism: Bordetella holmesii 44057 (Prokaryotes > Bacteria > Betaproteobacteria > Bordetella)
Genes are placed on KEGG's reference pathway by orthology. The organism may not use every step.
Only part of this genome's gene assignments is listed here.
Class: Metabolism > Metabolism of terpenoids and polyketides

dTDP-L-Rha biosynthesis, Glc-1P => dTDP-L-Rha (module M00793, complete in this genome)
1. D-Glucose 1-phosphate => dTDP-glucose. dTTP + D-Glucose 1-phosphate <=> Diphosphate + dTDP-glucose (R02328, EC 2.7.7.24). Catalysed by glucose-1-phosphate thymidylyltransferase: rfbA (D558_1288).
2. dTDP-glucose => dTDP-4-oxo-6-deoxy-D-glucose. dTDP-glucose <=> dTDP-4-oxo-6-deoxy-D-glucose + H2O (R06513, EC 4.2.1.46). Catalysed by dTDP-glucose 4,6-dehydratase: rfbB (D558_1290).
3. dTDP-4-oxo-6-deoxy-D-glucose <=> dTDP-4-dehydro-beta-L-rhamnose (R06514, EC 5.1.3.13). Catalysed by dTDP-4-dehydrorhamnose 3,5-epimerase: rfbC (D558_1287).
4. dTDP-4-dehydro-beta-L-rhamnose => dTDP-L-rhamnose. dTDP-L-rhamnose + NADP+ <=> dTDP-4-dehydro-beta-L-rhamnose + NADPH + H+ (R02777, EC 1.1.1.133). Catalysed by dTDP-4-dehydrorhamnose reductase: rfbD (D558_1289).

Modules complete in this genome
  dTDP-L-Rha biosynthesis, Glc-1P => dTDP-L-Rha (M00793)
